One subsystem of KBase model GCF_000954135.1, a genome-scale metabolic model of Ralstonia mannitolilytica: 7 reactions and 6 genes.
The model file names no subsystems; reactions are grouped by the subsystem or pathway that their identifiers have in BiGG, VMH, KEGG or MetaCyc, so a group may be only a fragment of its pathway.

1. Undecaprenyl-diphosphate phosphohydrolase, EC 3.6.1.27
   H2O + Bactoprenyl diphosphate → Phosphate + 2 H+ + Undecaprenylphosphate  (cytosol)
   Genes: TK49_RS01000 and TK49_RS07575 and TK49_RS22510

2. UDPMurAc(oyl-L-Ala-D-gamma-Glu-L-Lys-D-Ala-D-Ala):undecaprenyl-phosphate phospho-N-acetylmuramoyl-pentapeptide-transferase, EC 2.7.8.13
   Undecaprenylphosphate + UDPMurAc(oyl-L-Ala-D-gamma-Glu-L-Lys-D-Ala-D-Ala) ⇌ UMP + MurAc(oyl-L-Ala-D-gamma-Glu-L-Lys-D-Ala-D-Ala)-diphospho- undecaprenol  (cytosol)
   Genes: mraY

3. UDP-N-acetylmuramoyl-L-alanyl-gamma-D-glutamyl-meso-2,6-diaminopimeloyl-D-alanyl-D-alanine:undecaprenyl-phosphate phospho-N-acetylmuramoyl-pentapeptide-transferase, EC 2.7.8.13
   Undecaprenylphosphate + UDP-N-acetylmuramoyl-L-alanyl-D-glutamyl-6-carboxy-L-lysyl-D-alanyl- D-alanine ⇌ UMP + Undecaprenyl-diphospho-N-acetylmuramoyl-L-alanyl-D-glutamyl-meso-2-6-diaminopimeloyl-D-alanyl-D-alanine  (cytosol)
   Genes: mraY

4. UDP-N-acetyl-D-glucosamine:undecaprenyl-diphospho-N-acetylmuramoyl-L-alanyl-gamma-D-glutamyl-meso-2,6-diaminopimeloyl-D-alanyl-D-alanine 4-beta-N-acetylglucosaminlytransferase, EC 2.4.1.227
   UDP-N-acetylglucosamine + Undecaprenyl-diphospho-N-acetylmuramoyl-L-alanyl-D-glutamyl-meso-2-6-diaminopimeloyl-D-alanyl-D-alanine ⇌ UDP + Undecaprenyl-diphospho-N-acetylmuramoyl--N-acetylglucosamine-L-ala-D-glu-meso-2-6-diaminopimeloyl-D-ala-D-ala  (cytosol)
   Genes: murG

5. Undecaprenyl-diphospho-N-acetylmuramoyl-(N-acetylglucosamine)-, EC 6.3.1.2
   ATP + NH3 + Undecaprenyl-diphospho-N-acetylmuramoyl--N-acetylglucosamine-L-ala-D-glu-meso-2-6-diaminopimeloyl-D-ala-D-ala → ADP + Phosphate + H+ + Undecaprenyl-diphospho-N-acetylmuramoyl-(N-acetylglucosamine)-L-alanyl-D-glutaminyl-meso-2,6-diaminopimeloyl-D-alanyl-D-alanine  (cytosol)
   Genes: TK49_RS10425

6. UDP-N-acetyl-D-glucosamine:N-acetyl-alpha-D-muramyl(oyl-L-Ala-gamma-D-Glu-L-Lys-D-Ala-D-Ala)-diphosphoundecaprenol 4-beta-N-acetylglucosaminlytransferase, EC 2.4.1.227
   UDP-N-acetylglucosamine + MurAc(oyl-L-Ala-D-gamma-Glu-L-Lys-D-Ala-D-Ala)-diphospho- undecaprenol ⇌ UDP + Undecaprenyl-diphospho-N-acetylmuramoyl-(N-acetylglucosamine)-L-alanyl-gamma-D-glutamyl-L-lysyl-D-alanyl-D-alanine  (cytosol)
   Genes: murG

7. Undecaprenyl-diphospho-N-acetylmuramoyl-(N-acetylglucosamine)-L-alanyl-gamma-D-glutamyl-L-lysyl-D-alanyl-D-alanine:ammonia ligase (ADP-forming), EC 6.3.5.-
   ATP + NH3 + Undecaprenyl-diphospho-N-acetylmuramoyl-(N-acetylglucosamine)-L-alanyl-gamma-D-glutamyl-L-lysyl-D-alanyl-D-alanine → ADP + Phosphate + H+ + Undecaprenyl-diphospho-N-acetylmuramoyl-(N-acetylglucosamine)-L-alanyl-D-isoglutaminyl-L-lysyl-D-alanyl-D-alanine  (cytosol)
   Genes: TK49_RS10425

Genes: murG, mraY, TK49_RS10425, TK49_RS01000, TK49_RS07575, TK49_RS22510

Subsystem: Peptidoglycan biosynthesis